Lactobacillus crispatus strain UMNLC13 (Tjmoutinho/Lactobacillus): Glutathione metabolism
Organism: Lactobacillus crispatus
3 reactions and 3 genes.
The model file names no subsystems; reactions are grouped by the subsystem or pathway that their identifiers have in BiGG, VMH, KEGG or MetaCyc, so a group may be only a fragment of its pathway.

- H2O + Cys-Gly <-> Glycine + L-Cysteine in the cytosol. L-cysteinylglycine dipeptidase (EC 3.4.11.1, 3.4.11.2, 3.4.11.23), encoded by 47770__SBML_DOTMSBML_DOT__peg_._1422 or 47770__SBML_DOTMSBML_DOT__peg_._787.
- L-Glutamate + Cys-Gly -> H2O + GSH in the cytosol. glutathione gamma-glutamylaminopeptidase (EC 2.3.2.2, 3.4.19.13), no gene assigned.
- 2 GSH + H2S2O3 <-> H+ + Sulfite + Oxidized glutathione + H2S in the cytosol. Thiosulfate:thiol sulfurtransferase (EC 2.8.1.3), encoded by 47770__SBML_DOTMSBML_DOT__peg_._1509.